pyrimidine deoxyribonucleotides de novo biosynthesis III in Roseicyclus elongatus
Subsystem of Roseibacterium-elongatum (paromita98/RECONSTRUCTION-OF-GENOME-SCALE-METABOLIC-MODEL), a genome-scale metabolic model of Roseicyclus elongatus. It holds 49 reactions and 8 genes.

- H2O + ATP → Phosphate + H+ + ADP in the cytosol. ATP phosphohydrolase (protein-secreting) (EC 7.1.2.2, 3.6.3.14), encoded by NZ_CP004372_1_1868873_1870408 or NZ_CP004372_1_2251931_2252971 or NZ_CP004372_1_2356449_2355784 or NZ_CP004372_1_2799823_2800569 or NZ_CP004372_1_2938859_2937786.
- H2O + NAD → 2 H+ + AMP + Nicotinamide ribonucleotide in the cytosol. NAD+ phosphohydrolase (EC 3.6.1.22), encoded by NZ_CP004372_1_3491070_3489625.
- ATP + 2'-Deoxy-5-hydroxymethylcytidine-5'-diphosphate ⇌ ADP + 2'-Deoxy-5-hydroxymethylcytidine-5'-triphosphate in the cytosol. ATP:2'-deoxy-5-hydroxymethylcytidine-5'-diphosphate phosphotransferase (EC 2.7.4.6), encoded by NZ_CP004372_1_3064454_3064035.
- ATP + UDP ⇌ ADP + UTP in the cytosol. ATP:UDP phosphotransferase (EC 2.7.4.6), encoded by NZ_CP004372_1_3064454_3064035.
- H2O + UTP → Phosphate + H+ + UDP in the cytosol. UTP phosphohydrolase (EC 3.6.1.15), no gene assigned.
- H2O + UTP → PPi + 2 H+ + UMP in the cytosol. Uridine triphosphate pyrophosphohydrolase (EC 3.6.1.9, 3.6.1.19), no gene assigned.
- H2O + FAD → 2 H+ + AMP + FMN in the cytosol. FAD nucleotidohydrolase (EC 3.6.1.9, 3.6.1.19), no gene assigned.
- H2O + UDP-glucose → 2 H+ + UMP + Glucose-1-phosphate in the cytosol. UDP-glucose glucophosphohydrolase (EC 3.6.1.9, 3.6.1.19), no gene assigned.
- ATP + GDP ⇌ ADP + GTP in the cytosol. ATP:GDP phosphotransferase (EC 2.7.4.6), encoded by NZ_CP004372_1_3064454_3064035.
- H2O + GTP → Phosphate + H+ + GDP in the cytosol. GTP phosphohydrolase (vesicle-releasing) (EC 3.6.1.15), no gene assigned.
- H2O + GTP → PPi + 2 H+ + GMP in the cytosol. GTP diphosphohydrolase (diphosphate-forming) (EC 3.6.1.9, 3.6.1.19), no gene assigned.
- H2O + 3-phosphoadenylylsulfate → 2 H+ + Adenosine 3-5-bisphosphate + Sulfate in the cytosol. 3'-phosphoadenylyl-sulfate sulfohydrolase (EC 3.6.1.9, 3.6.1.19), no gene assigned.
- H2O + TPP → Phosphate + 2 H+ + Thiamine phosphate in the cytosol. Thiamin diphosphate phosphohydrolase (EC 3.6.1.15), no gene assigned.
- H2O + XTP → PPi + 2 H+ + XMP in the cytosol. XTP pyrophosphohydrolase (EC 3.6.1.9, 3.6.1.19), no gene assigned.
- H2O + Deamido-NAD → 2 H+ + AMP + Nicotinate ribonucleotide in the cytosol. Deamino-NAD+ nucleotidohydrolase (EC 3.6.1.22), encoded by NZ_CP004372_1_3491070_3489625.
- H2O + Dephospho-CoA → 2 H+ + AMP + Phosphopantetheine in the cytosol. Dephospho-CoA nucleotidohydrolase (EC 3.6.1.9, 3.6.1.19), no gene assigned.
- H2O + Dinucleotide → 2 Mononucleotide in the cytosol. Dinucleotide nucleotidohydrolase (EC 3.6.1.9, 3.6.1.19), no gene assigned.
- H2O + XTP → Phosphate + H+ + XDP in the cytosol. nucleoside-triphosphatase (XTP) (EC 3.6.1.15), no gene assigned.
- H2O + 6-Thioinosine-5'-triphosphate → PPi + H+ + 6-Thioinosine 5'-monophosphate in the cytosol. inosine triphosphate pyrophosphatase (EC 3.6.1.9, 3.6.1.19), no gene assigned.
- ATP + NDP ⇌ ADP + NTP in the cytosol. ATP:nucleoside-diphosphate phosphotransferase (EC 2.7.4.6), encoded by NZ_CP004372_1_3064454_3064035.
- H2O + NTP → Phosphate + H+ + NDP in the cytosol. NTP phosphohydrolase (EC 3.6.1.15), no gene assigned.
- H2O + CTP → Phosphate + H+ + CDP in the cytosol. CTP phosphohydrolase (EC 3.6.1.15), no gene assigned.
- ATP + CDP ⇌ ADP + CTP in the cytosol. ATP:CDP phosphotransferase (EC 2.7.4.6), encoded by NZ_CP004372_1_3064454_3064035.
- CDP + trdrd → H2O + dCDP + trdox in the cytosol. 2'-Deoxycytidine diphosphate:oxidized-thioredoxin 2'-oxidoreductase (EC 1.17.4.1), no gene assigned.
- ATP + dCDP ⇌ ADP + dCTP in the cytosol. ATP:dCDP phosphotransferase (EC 2.7.4.6), encoded by NZ_CP004372_1_3064454_3064035.
- H2O + dCTP → Phosphate + H+ + dCDP in the cytosol. nucleoside triphosphate phosphohydrolase (EC 3.6.1.15), no gene assigned.
- H2O + trdox + 2'-Deoxyribonucleoside diphosphate ⇌ trdrd + Ribonucleoside diphosphate in the cytosol. 2'-Deoxyribonucleoside diphosphate:oxidized-thioredoxin 2'-oxidoreductase (EC 1.17.4.1), no gene assigned.
- ADP + trdrd → H2O + dADP + trdox in the cytosol. 2'-Deoxyadenosine 5'-diphosphate:oxidized-thioredoxin 2'-oxidoreductase (EC 1.17.4.1), no gene assigned.
- ATP + dADP ⇌ ADP + dATP in the cytosol. ATP:dADP phosphotransferase (EC 2.7.4.6), encoded by NZ_CP004372_1_3064454_3064035.
- H2O + dATP → Phosphate + H+ + dADP in the cytosol. nucleoside triphosphate phosphohydrolase (EC 3.6.1.15), no gene assigned.
- GDP + trdrd → H2O + dGDP + trdox in the cytosol. 2'-Deoxyguanosine 5'-diphosphate:oxidized-thioredoxin 2'-oxidoreductase (EC 1.17.4.1), no gene assigned.
- ATP + dGDP ⇌ ADP + dGTP in the cytosol. ATP:dGDP phosphotransferase (EC 2.7.4.6), encoded by NZ_CP004372_1_3064454_3064035.
- H2O + dGTP → PPi + 2 H+ + dGMP in the cytosol. 2'-Deoxyguanosine 5'-triphosphate diphosphohydrolase (EC 3.6.1.9, 3.6.1.19), no gene assigned.
- H2O + dGTP → Phosphate + H+ + dGDP in the cytosol. nucleoside triphosphate phosphohydrolase (EC 3.6.1.15), no gene assigned.
- UDP + trdrd → H2O + dUDP + trdox in the cytosol. 2'-Deoxyuridine 5'-diphosphate:oxidized-thioredoxin 2'-oxidoreductase (EC 1.17.4.1), no gene assigned.
- H+ + ATP + dUMP ⇌ ADP + dUDP in the cytosol. ATP:dUMP phosphotransferase (EC 2.7.4.12, 2.7.4.13, 2.7.4.9), no gene assigned.
- ATP + dUDP ⇌ ADP + dUTP in the cytosol. ATP:dUDP phosphotransferase (EC 2.7.4.6), encoded by NZ_CP004372_1_3064454_3064035.
- H2O + dUTP → PPi + 2 H+ + dUMP in the cytosol. dUTP nucleotidohydrolase (EC 3.6.1.9, 3.6.1.19), no gene assigned.
- 5-10-Methylenetetrahydrofolate + FADH2 + dUMP → H+ + FAD + Tetrahydrofolate + dTMP in the cytosol. 5,10-methylenetetrahydrofolate,NADPH:dUMP C-methyltransferase (EC 2.1.1.148), encoded by NZ_CP004372_1_235082_235813.
- H+ + ATP + dTMP ⇌ ADP + dTDP in the cytosol. ATP:dTMP phosphotransferase (EC 2.7.4.12, 2.7.4.13, 2.7.4.9), no gene assigned.
- ATP + dTDP ⇌ ADP + TTP in the cytosol. ATP:dTDP phosphotransferase (EC 2.7.4.6), encoded by NZ_CP004372_1_3064454_3064035.
- H2O + TTP → Phosphate + H+ + dTDP in the cytosol. NUCLEOSIDE-TRIPHOSPHATASE-RXN (EC 3.6.1.15), no gene assigned.
- H2O + dUTP → Phosphate + H+ + dUDP in the cytosol. dUTP nucleotidohydrolase (EC 3.6.1.15), no gene assigned.
- H2O + ITP → Phosphate + H+ + IDP in the cytosol. ITP phosphohydrolase (EC 3.6.1.15), no gene assigned.
- ATP + IDP ⇌ ADP + ITP in the cytosol. ATP:IDP phosphotransferase (EC 2.7.4.6), encoded by NZ_CP004372_1_3064454_3064035.
- H2O + ITP → PPi + 2 H+ + IMP in the cytosol. Inosine 5'-triphosphate pyrophosphohydrolase (EC 3.6.1.9, 3.6.1.19), no gene assigned.
- ATP + dIDP ⇌ ADP + dITP in the cytosol. ATP:dIDP phosphotransferase (EC 2.7.4.6), encoded by NZ_CP004372_1_3064454_3064035.
- H2O + dITP → PPi + 2 H+ + dIMP in the cytosol. 2'-Deoxyinosine-5'-triphosphate pyrophosphohydrolase (EC 3.6.1.9, 3.6.1.19), no gene assigned.
- H2O + dITP → Phosphate + H+ + dIDP in the cytosol. nucleoside-triphosphatase (dITP) (EC 3.6.1.15), no gene assigned.